Glycerophospholipid metabolism in Bacteroides thetaiotaomicron
Subsystem of Bacteroides_thetaiotaomicron_VPI-5482_SEED_model (mikacashman/CallingApp), a genome-scale metabolic model of Bacteroides thetaiotaomicron. It holds 4 reactions and 5 genes.
The model file names no subsystems; reactions are grouped by the subsystem or pathway that their identifiers have in BiGG, VMH, KEGG or MetaCyc, so a group may be only a fragment of its pathway.

1. sn-Glycero-3-phosphoethanolamine glycerophosphohydrolase, EC 3.1.4.2, 3.1.4.46
   H2O + Glycerophosphoethanolamine => Aminoethanol + Glycerol-3-phosphate  (cytosol_0)
   Genes: kb|g.436.peg.2067 or kb|g.436.peg.3136 or kb|g.436.peg.1294 or kb|g.436.peg.4678

2. sn-Glycerol-3-phosphate:NADP+ 2-oxidoreductase, EC 1.1.1.94
   NADP + Glycerol-3-phosphate <=> H+ + Glycerone-phosphate + NADPH  (cytosol_0)
   Genes: kb|g.436.peg.1121

3. sn-Glycerol-3-phosphate:NAD+ 2-oxidoreductase, EC 1.1.1.8, 1.1.1.94
   Glycerol-3-phosphate + NAD <=> H+ + NADH + Glycerone-phosphate  (cytosol_0)
   Genes: kb|g.436.peg.1121

4. sn-Glycero-3-phosphocholine glycerophosphohydrolase, EC 3.1.4.2, 3.1.4.46
   Glycerophosphocholine + H2O => Glycerol-3-phosphate + Choline  (cytosol_0)
   Genes: kb|g.436.peg.2067 or kb|g.436.peg.3136 or kb|g.436.peg.1294 or kb|g.436.peg.4678